Biotin biosynthesis in Shewanella oneidensis
Subsystem of Shewanella_oneidensis_MR-1_SEED_model (yw595/SEED), a genome-scale metabolic model of Shewanella oneidensis. It holds 4 reactions and 4 genes.

1. 6-Carboxyhexanoyl-CoA:L-alanine C-carboxyhexanoyltransferase, EC 2.3.1.47
   L-Alanine + H+ + Pimeloyl-CoA -> CoA + CO2 + 8-Amino-7-oxononanoate  (cytosol)
   Genes: peg.2635

2. S-Adenosyl-L-methionine:8-amino-7-oxononanoate aminotransferase, EC 2.6.1.62
   S-Adenosyl-L-methionine + 8-Amino-7-oxononanoate <-> 7-8-Diaminononanoate + S-Adenosyl-4-methylthio-2-oxobutanoate  (cytosol)
   Genes: peg.2637

3. 7,8-Diaminononanoate:carbon-dioxide cyclo-ligase, EC 6.3.3.3
   ATP + CO2 + 7-8-Diaminononanoate -> ADP + Phosphate + 3 H+ + Dethiobiotin  (cytosol)
   Genes: peg.2633

4. Biotin:CoA ligase (AMP-forming), EC 6.2.1.11
   PPi + Biotinyl-5-AMP -> ATP + H+ + BIOT  (cytosol)
   Genes: peg.201

Genes: peg.2635, peg.201, peg.2633, peg.2637